Citrate cycle (TCA cycle) in Serratia symbiotica str. 'Cinara cedri'
Subsystem of Path2Models BMID000000141640, a genome-scale metabolic model of Serratia symbiotica str. 'Cinara cedri'. It holds 12 reactions and 5 genes.
The model assigns no subsystems; reactions are grouped by the KEGG pathway of their KEGG reaction, so a group may be only a fragment of its pathway. Arrows are two-way because the pipeline did not curate directions.

1. pyruvate:thiamin diphosphate acetaldehydetransferase (decarboxylating), EC 1.2.4.1, 2.2.1.6, 4.1.1.1
   H(+) + H(+) + pyruvate + Thiamine diphosphate <-> CO(2) + 2-Hydroxyethyl-ThPP  (intracellular)
   Genes: SCc_574 or SCc_572 or SCc_573

2. R03270, EC 1.2.4.1
   H(+) + [Dihydrolipoyllysine-residue acetyltransferase] S-acetyldihydrolipoyllysine + Thiamine diphosphate <-> 2-Hydroxyethyl-ThPP + Enzyme N6-(lipoyl)lysine  (intracellular)
   Genes: SCc_574 or SCc_572 or SCc_573

3. enzyme N6-(dihydrolipoyl)lysine:NAD+ oxidoreductase, EC 1.8.1.4
   H(+) + NADH(2-) + Enzyme N6-(lipoyl)lysine <-> dihydrolipoylprotein + NAD(+)  (intracellular)
   Genes: SCc_572 or SCc_573 or SCc_574

4. acetyl-CoA:enzyme N6-(dihydrolipoyl)lysine S-acetyltransferase, EC 2.3.1.12
   dihydrolipoylprotein + acetyl-CoA(4-) <-> CoA + [Dihydrolipoyllysine-residue acetyltransferase] S-acetyldihydrolipoyllysine  (intracellular)
   Genes: SCc_573 or SCc_572 or SCc_574

5. succinyl-CoA:enzyme N6-(dihydrolipoyl)lysine S-succinyltransferase, EC 2.3.1.61
   dihydrolipoylprotein + succinyl-CoA(5-) <-> CoA + [Dihydrolipoyllysine-residue succinyltransferase] S-succinyldihydrolipoyllysine  (intracellular)
   Genes: SCc_572

6. R03316, EC 1.2.4.2
   [Dihydrolipoyllysine-residue succinyltransferase] S-succinyldihydrolipoyllysine + Thiamine diphosphate <-> 3-Carboxy-1-hydroxypropyl-ThPP + Enzyme N6-(lipoyl)lysine  (intracellular)
   Genes: SCc_572

7. R00621, EC 1.2.4.2
   2 H(+) + 2-oxoglutarate + Thiamine diphosphate <-> CO(2) + 3-Carboxy-1-hydroxypropyl-ThPP  (intracellular)
   Genes: SCc_572

8. pyruvate:ferredoxin 2-oxidoreductase (CoA-acetylating), EC 1.2.7.-, 1.2.7.1
   H(+) + CO(2) + reduced ferredoxin + acetyl-CoA(4-) <-> CoA + oxidized ferredoxin + pyruvate  (intracellular)
   Genes: SCc_572 or SCc_573 or SCc_574

9. 2-oxoglutarate:ferredoxin oxidoreductase (decarboxylating), EC 1.2.7.3
   2 H(+) + CO(2) + 2 reduced ferredoxin + succinyl-CoA(5-) <-> CoA + 2 oxidized ferredoxin + 2-oxoglutarate  (intracellular)
   Genes: SCc_572

10. Succinate:CoA ligase (ADP-forming), EC 6.2.1.4, 6.2.1.5
   ADP + phosphate + succinyl-CoA(5-) <-> CoA + succinate(2-) + ATP  (intracellular)
   Genes: SCc_251 or SCc_252

11. Succinate:CoA ligase (GDP-forming), EC 6.2.1.4
   H(+) + CoA + succinate(2-) + GTP <-> GDP(2-) + phosphate + succinyl-CoA(5-)  (intracellular)
   Genes: SCc_251 or SCc_252

12. Succinate:CoA ligase (IDP-forming), EC 6.2.1.4
   H(+) + phosphate + IDP + succinyl-CoA(5-) <-> CoA + succinate(2-) + ITP(3-)  (intracellular)
   Genes: SCc_251 or SCc_252